1948480.0 (lanl/friendlyNets): Citrate cycle (TCA cycle)
Organism: Dehalococcoidia bacterium UBA2158
8 reactions and 14 genes.
The model file names no subsystems; reactions are grouped by the subsystem or pathway that their identifiers have in BiGG, VMH, KEGG or MetaCyc, so a group may be only a fragment of its pathway.

- ATP + Pyruvate + H2CO3 -> ADP + Phosphate + Oxaloacetate + H+ in the cytosol. Pyruvate:carbon-dioxide ligase (ADP-forming) (EC 6.4.1.1), encoded by MCZ7578651.1.
- L-Malate + NAD <-> NADH + Oxaloacetate + H+ in the cytosol. (S)-malate:NAD+ oxidoreductase (EC 1.1.1.299, 1.1.1.37), encoded by MCZ7578502.1 or MCZ7578503.1.
- H2O + Acetyl-CoA + Oxaloacetate -> Citrate + CoA + H+ in the cytosol. acetyl-CoA:oxaloacetate C-acetyltransferase (thioester-hydrolysing) (EC 2.3.3.1, 2.3.3.16, 2.3.3.3), encoded by MCZ7578967.1 or MCZ7577080.1 or MCZ7577081.1.
- ATP + CoA + Succinate -> Succinyl-CoA + ADP + Phosphate in the cytosol. Succinate:CoA ligase (ADP-forming) (EC 6.2.1.5), encoded by MCZ7578584.1 and MCZ7575722.1.
- L-Malate <-> H2O + Fumarate in the cytosol. (S)-malate hydro-lyase (fumarate-forming) (EC 4.2.1.2), encoded by MCZ7575779.1 or MCZ7576126.1 or MCZ7576123.1.
- Isocitrate + NADP <-> NADPH + H+ + Oxalosuccinate in the cytosol. Isocitrate:NADP+ oxidoreductase (decarboxylating) (EC 1.1.1.42), encoded by MCZ7575750.1.
- Oxalosuccinate + H+ -> 2-Oxoglutarate + CO2 in the cytosol. oxalosuccinate carboxy-lyase (2-oxoglutarate-forming) (EC 1.1.1.42, 4.1.1.-), encoded by MCZ7575750.1.
- CoA + 2-Oxoglutarate + 2 Oxidizedferredoxin -> CO2 + H+ + Succinyl-CoA + 2 Reducedferredoxin in the cytosol. 2-oxoglutarate:ferredoxin oxidoreductase (decarboxylating) (EC 1.2.7.3), encoded by MCZ7575826.1 or MCZ7575825.1 or MCZ7575826.1.